One subsystem of SRR9220657.asm1 (Gibbons-Lab/2021_microbiome_course_data), a genome-scale metabolic model of an organism or community that the file does not name: 3 reactions and 5 genes.
The model file names no subsystems; reactions are grouped by the subsystem or pathway that their identifiers have in BiGG, VMH, KEGG or MetaCyc, so a group may be only a fragment of its pathway.

- H2O [cytosol] + 4 UDPglucose [cytosol] => Cellulose (n=4 repeating units) [periplasm] + 4 H+ [cytosol] + 4 UDP [cytosol]. Cellulose synthase  UDP forming, encoded by k141_58_10 and k141_58_13 and k141_58_14.
- Cellulose (n=4 repeating units) + H2O => 2 Cellobiose in the periplasm. Endo 1 4 D glucanase cellolose, encoded by k141_58_12.
- Cellobiose + H2O => 2 D-Glucose in the periplasm. Beta glucosidase  periplasmic, encoded by k141_106_118.

Subsystem: Cell Envelope Biosynthesis, Cellulose Metabolism